# Sulfur cycle - Clostridium asparagiforme
KEGG pathway casp01320
Organism: Clostridium asparagiforme (Prokaryotes > Bacteria > Clostridia > Enterocloster)
The steps and any description are KEGG's general ones. This genome's genes are matched to them by orthology.
Class: Pathway map

Sulfur is one of the six most common chemical elements CHNOPS that constitute living organisms. This map shows a biogeochemical cycle of sulfur compounds and how different microorganisms are responsible for chemical transformations under different environments including atmospheric, hydrospheric and lithospheric environments. Details of chemical reactions and responsible enzymes are shown in map00920 for Sulfur metabolism. Here chemical transformations are represented by KEGG modules, including sulfur reduction from elemental sulfur to hydrogen sulfide by sulfur-reducing bacteria and archaea, sulfide oxidation from hydrogen sulfide to elemental sulfur by sulfur-oxidizing phototrophs, sulfur oxidataion from thiosulfate to sulfate by sulfur-oxidizing chemotrophs, dissimilatory sulfate reduction by sulfate-reducing bacteria and archaea, and assimilatory sulfate reduction by both prokaryotes and eukaryotes excluding animals.

## Reactions
  Hydrogen sulfide => L-Cysteine. O-Acetyl-L-serine + Hydrogen sulfide <=> L-Cysteine + Acetate (R00897, EC 2.5.1.47). Catalysed by cysteine synthase: cysK (NQ535_27545).

## Modules complete in this genome
  Cysteine biosynthesis, serine => cysteine (M00021)
